Phenylalanine metabolism in Listeria monocytogenes SLCC2540
Subsystem of Path2Models BMID000000142577, a genome-scale metabolic model of Listeria monocytogenes SLCC2540. It holds 7 reactions and 6 genes.
The model assigns no subsystems; reactions are grouped by the KEGG pathway of their KEGG reaction, so a group may be only a fragment of its pathway. Arrows are two-way because the pipeline did not curate directions.

- 2-oxoglutarate + L-phenylalanine <=> keto-phenylpyruvate + L-glutamate in the intracellular. L-Phenylalanine:2-oxoglutarate aminotransferase (EC 2.6.1.1, 2.6.1.24, 2.6.1.42, 2.6.1.5, 2.6.1.57, 2.6.1.58, 2.6.1.60, 2.6.1.7, 2.6.1.9), encoded by LMOSLCC2540_2006 or LMOSLCC2540_1978.
- 2-oxoglutarate + D-phenylalanine zwitterion <=> keto-phenylpyruvate + D-glutamate in the intracellular. D-Phenylalanine:2-oxoglutarate aminotransferase (EC 2.6.1.21), encoded by LMOSLCC2540_1699.
- H2O + NAD(+) + L-phenylalanine <=> H(+) + NADH(2-) + NH4(+) + keto-phenylpyruvate in the intracellular. L-phenylalanine:NAD+ oxidoreductase (deaminating) (EC 1.4.1.20, 1.4.1.9), encoded by LMOSLCC2540_1978 or LMOSLCC2540_2006.
- H(+) + NADH(2-) + acetyl-CoA(4-) <=> CoA + acetaldehyde + NAD(+) in the intracellular. acetaldehyde:NAD+ oxidoreductase (CoA-acetylating) (EC 1.2.1.10), encoded by LMOSLCC2540_1714.
- H(+) + H2O + 2-phenylacetamide <=> H(+) + NH4(+) + phenylacetate in the intracellular. 2-phenylacetamide amidohydrolase (EC 3.5.1.4), encoded by LMOSLCC2540_0846 or LMOSLCC2540_2644.
- H2O + dioxygen + L-phenylalanine <=> NH4(+) + keto-phenylpyruvate + hydrogen peroxide in the intracellular. L-Phenylalanine:oxygen oxidoreductase (deaminating) (EC 1.4.3.2), encoded by LMOSLCC2540_1978 or LMOSLCC2540_2006.
- pyruvate + L-phenylalanine <=> keto-phenylpyruvate + L-alanine zwitterion in the intracellular. L-phenylalanine:pyruvate aminotransferase (EC 2.6.1.58), encoded by LMOSLCC2540_1978 or LMOSLCC2540_2006.